Ubiquinone and other terpenoid-quinone biosynthesis in Homo sapiens
Subsystem of blankName (QuantitativeBiology/ai-hackathon-humangem), a genome-scale metabolic model of Homo sapiens. It holds 4 reactions and 1 gene.

- 4-hydroxybenzoate + all-trans-decaprenyl-diphosphate → PPi + 3-decaprenyl-4-hydroxybenzoate in the cytosol. MAR20106 (EC 2.5.1.39), encoded by UBIAD1. Rhea 44564; MetaNetX MNXR100567.
- 4-hydroxybenzoate + all-trans-decaprenyl-diphosphate → PPi + 3-decaprenyl-4-hydroxybenzoate in the endoplasmic reticulum. MAR20107 (EC 2.5.1.39), encoded by UBIAD1. Rhea 44564; MetaNetX MNXR100567.
- 4-hydroxybenzoate + all-trans-decaprenyl-diphosphate → PPi + 3-decaprenyl-4-hydroxybenzoate in the Golgi apparatus. MAR20108 (EC 2.5.1.39), encoded by UBIAD1. Rhea 44564; MetaNetX MNXR100567.
- 4-hydroxybenzoate + all-trans-decaprenyl-diphosphate → PPi + 3-decaprenyl-4-hydroxybenzoate in the nucleus. MAR20109 (EC 2.5.1.39), encoded by UBIAD1. Rhea 44564; MetaNetX MNXR100567.